ecModel_batch (SysBioChalmers/EnzymeConstrained_humanModels): Pentose phosphate pathway
Organism: Homo sapiens
90 reactions and 23 genes.

- ATP + deoxyribose → 2-deoxy-D-ribose-5-phosphate + ADP + H+ in the cytosol. HMR_8074 (EC 2.7.1.15), encoded by BABAM2.
- 2-deoxy-D-ribose-5-phosphate [cytosol] + 0.0034014 prot_Q9Y315 [extracellular] → acetaldehyde [cytosol] + GAP [cytosol]. (No1), encoded by DERA.
- acetaldehyde [cytosol] + GAP [cytosol] + 0.0034014 prot_Q9Y315 [extracellular] → 2-deoxy-D-ribose-5-phosphate [cytosol]. (reversible) (No1), encoded by DERA.
- 2-deoxy-D-ribose-5-phosphate → pmet_HMR_4710_REV in the cytosol. (reversible) (arm), encoded by PGM2 or ST20.
- 1.6751e-07 prot_Q96G03 [extracellular] + pmet_HMR_4710_REV [cytosol] → 2-deoxy-D-ribose-1-phosphate [cytosol]. (reversible) (No1), encoded by PGM2.
- 2-deoxy-D-ribose-1-phosphate → pmet_HMR_4710 in the cytosol. (arm), encoded by PGM2 or ST20.
- 1.6751e-07 prot_Q96G03 [extracellular] + pmet_HMR_4710 [cytosol] → 2-deoxy-D-ribose-5-phosphate [cytosol]. (No1), encoded by PGM2.
- pmet_HMR_4710 [cytosol] + 1.6751e-07 prot_Q9HBF5 [extracellular] → 2-deoxy-D-ribose-5-phosphate [cytosol]. (No2), encoded by ST20.
- 1.6751e-07 prot_Q9HBF5 [extracellular] + pmet_HMR_4710_REV [cytosol] → 2-deoxy-D-ribose-1-phosphate [cytosol]. (reversible) (No2), encoded by ST20.
- GAP [cytosol] + sedoheptulose-7-phosphate [cytosol] + 1.443e-05 prot_P37837 [extracellular] → erythrose-4-phosphate [cytosol] + fructose-6-phosphate [cytosol]. (No1), encoded by TALDO1.
- D-xylulose-5-phosphate + erythrose-4-phosphate → pmet_HMR_4404 in the cytosol. (arm), encoded by TKTL1 or TKT.
- pmet_HMR_4404 [cytosol] + 1.1933e-05 prot_P51854 [extracellular] → fructose-6-phosphate [cytosol] + GAP [cytosol]. (No1), encoded by TKTL1.
- fructose-6-phosphate + GAP → pmet_HMR_4404_REV in the cytosol. (reversible) (arm), encoded by TKTL1 or TKT.
- 1.1933e-05 prot_P51854 [extracellular] + pmet_HMR_4404_REV [cytosol] → D-xylulose-5-phosphate [cytosol] + erythrose-4-phosphate [cytosol]. (reversible) (No1), encoded by TKTL1.
- D-xylulose-5-phosphate [cytosol] + 3.9124e-08 prot_Q96AT9 [extracellular] → ribulose-5-phosphate [cytosol]. (No1), encoded by RPE.
- 2 ribulose-5-phosphate [cytosol] + 3.9124e-08 prot_Q96AT9 [extracellular] → 2 D-xylulose-5-phosphate [cytosol]. Ribulose 5-Phosphate 3-Epimerase (No1), encoded by RPE.
- D-xylulose-5-phosphate + ribose-5-phosphate → pmet_HMR_4501 in the cytosol. (arm), encoded by TKTL1 or TKT.
- 1.1933e-05 prot_P51854 [extracellular] + pmet_HMR_4501 [cytosol] → GAP [cytosol] + sedoheptulose-7-phosphate [cytosol]. (No1), encoded by TKTL1.
- GAP + sedoheptulose-7-phosphate → pmet_HMR_4501_REV in the cytosol. (reversible) (arm), encoded by TKTL1 or TKT.
- 1.1933e-05 prot_P51854 [extracellular] + pmet_HMR_4501_REV [cytosol] → D-xylulose-5-phosphate [cytosol] + ribose-5-phosphate [cytosol]. (reversible) (No1), encoded by TKTL1.
- 2 D-xylulose-5-phosphate [cytosol] + 3.9124e-08 prot_Q96AT9 [extracellular] → 2 ribulose-5-phosphate [cytosol]. Ribulose 5-Phosphate 3-Epimerase (reversible) (No1), encoded by RPE.
- ribulose-5-phosphate [cytosol] + 8.0749e-08 prot_P49247 [extracellular] → ribose-5-phosphate [cytosol]. (reversible) (No1), encoded by RPIA.
- ADP + H+ + ribose-5-phosphate → ATP + ribose in the cytosol. HMR_4350 (EC 2.7.1.15), encoded by BABAM2.
- ATP + ribose → ADP + H+ + ribose-5-phosphate in the cytosol. (reversible) (EC 2.7.1.15), encoded by BABAM2.
- ATP + ribose-5-phosphate → pmet_HMR_4052 in the cytosol. (arm), encoded by PRPS2 or PRPS1.
- pmet_HMR_4052 [cytosol] + 0.00042088 prot_P11908 [extracellular] → AMP [cytosol] + H+ [cytosol] + PRPP [cytosol]. (No1), encoded by PRPS2.
- pmet_HMR_4052 [cytosol] + 0.00042088 prot_P60891 [extracellular] → AMP [cytosol] + H+ [cytosol] + PRPP [cytosol]. (No2), encoded by PRPS1.
- ribose-5-phosphate [cytosol] + 8.0749e-08 prot_P49247 [extracellular] → ribulose-5-phosphate [cytosol]. (No1), encoded by RPIA.
- ribulose-5-phosphate [cytosol] + 3.9124e-08 prot_Q96AT9 [extracellular] → D-xylulose-5-phosphate [cytosol]. (reversible) (No1), encoded by RPE.
- ribose-5-phosphate → pmet_HMR_4354_REV in the cytosol. (reversible) (arm), encoded by PGM1 or PGM2.
- 1.6751e-07 prot_P36871 [extracellular] + pmet_HMR_4354_REV [cytosol] → ribose-1-phosphate [cytosol]. (reversible) (No1), encoded by PGM1.
- ribose-1-phosphate → pmet_HMR_4354 in the cytosol. (arm), encoded by PGM1 or PGM2.
- 1.6751e-07 prot_P36871 [extracellular] + pmet_HMR_4354 [cytosol] → ribose-5-phosphate [cytosol]. (No1), encoded by PGM1.
- 1.6751e-07 prot_Q96G03 [extracellular] + pmet_HMR_4354 [cytosol] → ribose-5-phosphate [cytosol]. (No2), encoded by PGM2.
- 1.6751e-07 prot_Q96G03 [extracellular] + pmet_HMR_4354_REV [cytosol] → ribose-1-phosphate [cytosol]. (reversible) (No2), encoded by PGM2.
- H+ + NADH + ribose → pmet_HMR_4841 in the cytosol. (arm), encoded by ALDH3B1 or ALDH1A3.
- 5.2411e-06 prot_P43353 [extracellular] + pmet_HMR_4841 [cytosol] → NAD+ [cytosol] + ribitol [cytosol]. (No1), encoded by ALDH3B1.
- NAD+ + ribitol → pmet_HMR_4841_REV in the cytosol. (reversible) (arm), encoded by ALDH3B1 or ALDH1A3.
- 6.132e-06 prot_P43353 [extracellular] + pmet_HMR_4841_REV [cytosol] → H+ [cytosol] + NADH [cytosol] + ribose [cytosol]. (reversible) (No1), encoded by ALDH3B1.
- 6.132e-06 prot_P47895 [extracellular] + pmet_HMR_4841_REV [cytosol] → H+ [cytosol] + NADH [cytosol] + ribose [cytosol]. (reversible) (No2), encoded by ALDH1A3.
- 5.2411e-06 prot_P47895 [extracellular] + pmet_HMR_4841 [cytosol] → NAD+ [cytosol] + ribitol [cytosol]. (No2), encoded by ALDH1A3.
- 1.1933e-05 prot_P29401 [extracellular] + pmet_HMR_4501_REV [cytosol] → D-xylulose-5-phosphate [cytosol] + ribose-5-phosphate [cytosol]. (reversible) (No2), encoded by TKT.
- ATP + sedoheptulose-7-phosphate → pmet_HMR_4567_REV in the cytosol. (reversible) (arm), encoded by PFKP or PFKL or PFKM.
- 7.7809e-07 prot_Q01813 [extracellular] + pmet_HMR_4567_REV [cytosol] → ADP [cytosol] + H+ [cytosol] + sedoheptulose-1,7-bisphosphate [cytosol]. (reversible) (No1), encoded by PFKP.
- ADP + H+ + sedoheptulose-1,7-bisphosphate → pmet_HMR_4567 in the cytosol. (arm), encoded by PFKP or PFKL or PFKM.
- 7.7809e-07 prot_Q01813 [extracellular] + pmet_HMR_4567 [cytosol] → ATP [cytosol] + sedoheptulose-7-phosphate [cytosol]. (No1), encoded by PFKP.
- sedoheptulose-7-phosphate + UTP → pmet_HMR_4568_REV in the cytosol. (reversible) (arm), encoded by PFKP or PFKL or PFKM.
- 7.7809e-07 prot_Q01813 [extracellular] + pmet_HMR_4568_REV [cytosol] → H+ [cytosol] + sedoheptulose-1,7-bisphosphate [cytosol] + UDP [cytosol]. (reversible) (No1), encoded by PFKP.
- H+ + sedoheptulose-1,7-bisphosphate + UDP → pmet_HMR_4568 in the cytosol. (arm), encoded by PFKP or PFKL or PFKM.
- 7.7809e-07 prot_Q01813 [extracellular] + pmet_HMR_4568 [cytosol] → sedoheptulose-7-phosphate [cytosol] + UTP [cytosol]. (No1), encoded by PFKP.
- 7.7809e-07 prot_P17858 [extracellular] + pmet_HMR_4568 [cytosol] → sedoheptulose-7-phosphate [cytosol] + UTP [cytosol]. (No2), encoded by PFKL.
- 7.7809e-07 prot_P08237 [extracellular] + pmet_HMR_4568 [cytosol] → sedoheptulose-7-phosphate [cytosol] + UTP [cytosol]. (No3), encoded by PFKM.
- 7.7809e-07 prot_P17858 [extracellular] + pmet_HMR_4568_REV [cytosol] → H+ [cytosol] + sedoheptulose-1,7-bisphosphate [cytosol] + UDP [cytosol]. (reversible) (No2), encoded by PFKL.
- 7.7809e-07 prot_P08237 [extracellular] + pmet_HMR_4568_REV [cytosol] → H+ [cytosol] + sedoheptulose-1,7-bisphosphate [cytosol] + UDP [cytosol]. (reversible) (No3), encoded by PFKM.
- 7.7809e-07 prot_P17858 [extracellular] + pmet_HMR_4567 [cytosol] → ATP [cytosol] + sedoheptulose-7-phosphate [cytosol]. (No2), encoded by PFKL.
- 7.7809e-07 prot_P08237 [extracellular] + pmet_HMR_4567 [cytosol] → ATP [cytosol] + sedoheptulose-7-phosphate [cytosol]. (No3), encoded by PFKM.
- 7.7809e-07 prot_P17858 [extracellular] + pmet_HMR_4567_REV [cytosol] → ADP [cytosol] + H+ [cytosol] + sedoheptulose-1,7-bisphosphate [cytosol]. (reversible) (No2), encoded by PFKL.
- 7.7809e-07 prot_P08237 [extracellular] + pmet_HMR_4567_REV [cytosol] → ADP [cytosol] + H+ [cytosol] + sedoheptulose-1,7-bisphosphate [cytosol]. (reversible) (No3), encoded by PFKM.
- 1.1933e-05 prot_P29401 [extracellular] + pmet_HMR_4501 [cytosol] → GAP [cytosol] + sedoheptulose-7-phosphate [cytosol]. (No2), encoded by TKT.
- erythrose-4-phosphate [cytosol] + fructose-6-phosphate [cytosol] + 1.443e-05 prot_P37837 [extracellular] → GAP [cytosol] + sedoheptulose-7-phosphate [cytosol]. (reversible) (No1), encoded by TALDO1.
- 1.1933e-05 prot_P29401 [extracellular] + pmet_HMR_4404_REV [cytosol] → D-xylulose-5-phosphate [cytosol] + erythrose-4-phosphate [cytosol]. (reversible) (No2), encoded by TKT.
- pmet_HMR_4404 [cytosol] + 1.1933e-05 prot_P29401 [extracellular] → fructose-6-phosphate [cytosol] + GAP [cytosol]. (No2), encoded by TKT.
- glucose-6-phosphate [endoplasmic reticulum] + NADP+ [endoplasmic reticulum] + 1.1067e-06 prot_P11413 [extracellular] → glucono-1,5-lactone-6-phosphate [endoplasmic reticulum] + H+ [endoplasmic reticulum] + NADPH [endoplasmic reticulum]. (No1), encoded by G6PD.
- glucono-1,5-lactone-6-phosphate + H2O → pmet_HMR_4623 in the endoplasmic reticulum. (arm), encoded by H6PD or PGLS.
- pmet_HMR_4623 [endoplasmic reticulum] + 1.8181e-07 prot_O95479 [extracellular] → 6-phospho-D-gluconate [endoplasmic reticulum] + H+ [endoplasmic reticulum]. (No1), encoded by H6PD.
- 6-phospho-D-gluconate [endoplasmic reticulum] + NADP+ [endoplasmic reticulum] + 3.8052e-06 prot_P52209 [extracellular] → CO2 [endoplasmic reticulum] + NADPH [endoplasmic reticulum] + ribulose-5-phosphate [endoplasmic reticulum]. (No1), encoded by PGD.
- ribulose-5-phosphate [endoplasmic reticulum] + 8.0749e-08 prot_P49247 [extracellular] → ribose-5-phosphate [endoplasmic reticulum]. (reversible) (No1), encoded by RPIA.
- ribose-5-phosphate [endoplasmic reticulum] + 8.0749e-08 prot_P49247 [extracellular] → ribulose-5-phosphate [endoplasmic reticulum]. (No1), encoded by RPIA.
- pmet_HMR_4623 [endoplasmic reticulum] + 1.8181e-07 prot_O95336 [extracellular] → 6-phospho-D-gluconate [endoplasmic reticulum] + H+ [endoplasmic reticulum]. (No2), encoded by PGLS.
- glucono-1,5-lactone-6-phosphate + H+ + NADH → pmet_HMR_8653 in the endoplasmic reticulum. (arm), encoded by H6PD or PGLS.
- 1.8181e-07 prot_O95479 [extracellular] + pmet_HMR_8653 [endoplasmic reticulum] → glucose-6-phosphate [endoplasmic reticulum] + NAD+ [endoplasmic reticulum]. (No1), encoded by H6PD.
- glucose-6-phosphate + NAD+ → pmet_HMR_8653_REV in the endoplasmic reticulum. (reversible) (arm), encoded by H6PD or PGLS.
- 5.3316e-10 prot_O95479 [extracellular] + pmet_HMR_8653_REV [endoplasmic reticulum] → glucono-1,5-lactone-6-phosphate [endoplasmic reticulum] + H+ [endoplasmic reticulum] + NADH [endoplasmic reticulum]. (reversible) (No1), encoded by H6PD.
- 1.8181e-07 prot_O95336 [extracellular] + pmet_HMR_8653_REV [endoplasmic reticulum] → glucono-1,5-lactone-6-phosphate [endoplasmic reticulum] + H+ [endoplasmic reticulum] + NADH [endoplasmic reticulum]. (reversible) (No2), encoded by PGLS.
- 1.8181e-07 prot_O95336 [extracellular] + pmet_HMR_8653 [endoplasmic reticulum] → glucose-6-phosphate [endoplasmic reticulum] + NAD+ [endoplasmic reticulum]. (No2), encoded by PGLS.
- glucono-1,5-lactone-6-phosphate [cytosol] + H+ [cytosol] + NADPH [cytosol] + 4.8648e-07 prot_P11413 [extracellular] → glucose-6-phosphate [cytosol] + NADP+ [cytosol]. (No1), encoded by G6PD.
- 3 glucose-6-phosphate [cytosol] + 3 NADP+ [cytosol] + 3.3201e-06 prot_P11413 [extracellular] → 3 glucono-1,5-lactone-6-phosphate [cytosol] + 3 H+ [cytosol] + 3 NADPH [cytosol]. Glucose 6-Phosphate Dehydrogenase (No1), encoded by G6PD.
- glucono-1,5-lactone-6-phosphate + H2O → pmet_HMR_4625 in the cytosol. (arm), encoded by H6PD or PGLS.
- 1.8181e-07 prot_O95479 [extracellular] + pmet_HMR_4625 [cytosol] → 6-phospho-D-gluconate [cytosol] + H+ [cytosol]. (No1), encoded by H6PD.
- 6-phospho-D-gluconate [cytosol] + NADP+ [cytosol] + 3.8052e-06 prot_P52209 [extracellular] → CO2 [cytosol] + NADPH [cytosol] + ribulose-5-phosphate [cytosol]. (No1), encoded by PGD.
- 6-phospho-D-gluconate + ADP + H+ → pmet_HMR_4476 in the cytosol. (arm), encoded by SAT1 or SAT2.
- pmet_HMR_4476 [cytosol] + 4.9383e-06 prot_P21673 [extracellular] → ATP [cytosol] + D-gluconic acid [cytosol]. (No1), encoded by SAT1.
- ATP + D-gluconic acid → pmet_HMR_4476_REV in the cytosol. (reversible) (arm), encoded by SAT1 or SAT2.
- 4.9383e-06 prot_P21673 [extracellular] + pmet_HMR_4476_REV [cytosol] → 6-phospho-D-gluconate [cytosol] + ADP [cytosol] + H+ [cytosol]. (reversible) (No1), encoded by SAT1.
- 3 6-phospho-D-gluconate [cytosol] + 3 NADP+ [cytosol] + 1.1416e-05 prot_P52209 [extracellular] → 3 CO2 [cytosol] + 3 NADPH [cytosol] + 3 ribulose-5-phosphate [cytosol]. Phosphogluconate Dehydrogenase (No1), encoded by PGD.
- 4.9383e-06 prot_Q96F10 [extracellular] + pmet_HMR_4476_REV [cytosol] → 6-phospho-D-gluconate [cytosol] + ADP [cytosol] + H+ [cytosol]. (reversible) (No2), encoded by SAT2.
- pmet_HMR_4476 [cytosol] + 4.9383e-06 prot_Q96F10 [extracellular] → ATP [cytosol] + D-gluconic acid [cytosol]. (No2), encoded by SAT2.
- 1.8181e-07 prot_O95336 [extracellular] + pmet_HMR_4625 [cytosol] → 6-phospho-D-gluconate [cytosol] + H+ [cytosol]. (No2), encoded by PGLS.
- 3 glucono-1,5-lactone-6-phosphate [cytosol] + 3 H2O [cytosol] + 1.8181e-07 prot_O95336 [extracellular] → 3 6-phospho-D-gluconate [cytosol] + 3 H+ [cytosol]. 6-Phosphogluconolactonase (No1), encoded by PGLS.
- glucose-6-phosphate [cytosol] + NADP+ [cytosol] + 1.1067e-06 prot_P11413 [extracellular] → glucono-1,5-lactone-6-phosphate [cytosol] + H+ [cytosol] + NADPH [cytosol]. (reversible) (No1), encoded by G6PD.